Lactobacillus paracasei subsp. paracasei CNCM I-2877 (Tjmoutinho/Lactobacillus): Chloroalkane and chloroalkene degradation
Organism: Lacticaseibacillus paracasei subsp. paracasei
3 reactions and 3 genes.
The model file names no subsystems; reactions are grouped by the subsystem or pathway that their identifiers have in BiGG, VMH, KEGG or MetaCyc, so a group may be only a fragment of its pathway.

reaction | equation | compartment | EC | gene rule | PMID
rxn14054_c: trans-3-Chloro-2-propene-1-ol:NAD+ oxidoreductase | NAD + trans-3-Chloro-2-propene-1-ol ⇌ NADH + H+ + 3-Chloroallyl aldehyde | cytosol | 1.1.1.1 | 1256195_._3_._peg_._1115 or 1256195_._3_._peg_._1757 | -
rxn14089_c: cis-3-Chloro-2-propene-1-ol:NAD+ oxidoreductase | NAD + cis-3-Chloro-2-propene-1-ol ⇌ NADH + H+ + cis-3-Chloroallyl aldehyde | cytosol | 1.1.1.1 | 1256195_._3_._peg_._1115 or 1256195_._3_._peg_._1757 | -
rxn00428_c: dichloromethane chloride-lyase (adding H2O; chloride-hydrolysing; formaldehyde-forming) | H2O + Dichloromethane ⇌ Formaldehyde + 2 H+ + 2 Cl- | cytosol | 4.5.1.3 | 1256195_._3_._peg_._585 | -